One subsystem of GCA_013009555.1 (dienerlab/2026_strain_course), a genome-scale metabolic model of an organism or community that the file does not name: 4 reactions and 1 gene.

1. AMP:diphosphate phospho-D-ribosyltransferase, EC 2.4.2.7
   PRPP + Adenine => H+ + AMP + PPi  (cytosol)
   Genes: CP046176_1_4631

2. GMP:diphosphate 5-phospho-alpha-D-ribosyltransferase, EC 2.4.2.22
   PRPP + Guanine => H+ + PPi + GMP  (cytosol)
   Genes: CP046176_1_4631

3. 1-(5'-Phosphoribosyl)-5-amino-4-imidazolecarboxamide:pyrophosphate phosphoribosyltransferase, EC 2.4.2.7
   PRPP + 5-Amino-4-imidazolecarboxyamide => H+ + PPi + AICAR  (cytosol)
   Genes: CP046176_1_4631

4. adenine phosphoribosyltransferase, EC 2.4.2.7
   H+ + PPi + AICAR <=> PRPP + C04051  (cytosol)
   Genes: CP046176_1_4631

Subsystem: adenine and adenosine salvage II